One subsystem of Veith2015 - Genome-scale metabolic model of Enterococcus faecalis V583 (Clem-Jos/pairwise_tool_comp), a genome-scale metabolic model of an organism or community that the file does not name: 6 reactions and 7 genes.
The model file names no subsystems; reactions are grouped by the subsystem or pathway that their identifiers have in BiGG, VMH, KEGG or MetaCyc, so a group may be only a fragment of its pathway.

reaction | equation | compartment | EC | gene rule | PMID
homocysteine S-methyltransferase | amet c + hcys L c -> ahcys c + h c + met L c | cytoplasm | 2.1.1.10 | COBRAProtein80 | -
adenosylhomocysteine nucleosidase | ahcys c + h2o c <-> ade c + rhcys c | cytoplasm | 3.2.2.9 | COBRAProtein535 | -
methionine synthase | h c + met L c + thf c <-> 5mthf c + hcys L c | cytoplasm | 2.1.1.13 | - | -
cystathionine b-lyase | hcys L c + nh4 c + pyr c <-> cysth L c + h2o c | cytoplasm | 4.4.1.8 | COBRAProtein545 or COBRAProtein544 or COBRAProtein546 | -
cystathionine g-lyase | cysth L c + h2o c <-> 2obut c + cys L c + nh4 c | cytoplasm | 4.4.1.1 | COBRAProtein555 | -
methionine adenosyltransferase | atp c + h2o c + met L c -> amet c + pi c + ppi c | cytoplasm | 2.5.1.6 | COBRAProtein376 | -

Subsystem: Methionine Metabolism